Pathway: Glycolysis / Gluconeogenesis - Pseudonocardia sp. EC080625-04
KEGG pathway psee00010
Organism: Pseudonocardia sp. EC080625-04 (Prokaryotes > Bacteria > Actinomycetota > Pseudonocardia)
Derived from the reference map by orthology, which does not show that the pathway is active here.
Class: Metabolism > Carbohydrate metabolism

## Glycolysis (Embden-Meyerhof pathway), glucose => pyruvate (module M00001, complete in this genome)
Step 1: alpha-D-Glucose => alpha-D-Glucose 6-phosphate. ATP + alpha-D-Glucose <=> ADP + alpha-D-Glucose 6-phosphate (R01786, EC 2.7.1.2). Catalysed by glucokinase: FRP1_16875, FRP1_15730. Alternatively: Polyphosphate + alpha-D-Glucose <=> Polyphosphate + alpha-D-Glucose 6-phosphate (R02189, EC 2.7.1.63). Catalysed by polyphosphate glucokinase: FRP1_10645.
Step 2: alpha-D-Glucose 6-phosphate <=> D-Fructose 6-phosphate (R13199, EC 5.3.1.9). Catalysed by glucose-6-phosphate isomerase: FRP1_09450, FRP1_07420.
Step 3: D-Fructose 6-phosphate => D-Fructose 1,6-bisphosphate. ATP + D-Fructose 6-phosphate <=> ADP + D-Fructose 1,6-bisphosphate (R00756, EC 2.7.1.11). Catalysed by 6-phosphofructokinase 1: FRP1_13255, FRP1_27870.
Step 4: D-Fructose 1,6-bisphosphate <=> Glycerone phosphate + D-Glyceraldehyde 3-phosphate (R01068, EC 4.1.2.13). Catalysed by fructose-bisphosphate aldolase, class I: FRP1_13205; fructose-bisphosphate aldolase, class II: FRP1_27225.
Step 5: Glycerone phosphate <=> D-Glyceraldehyde 3-phosphate. D-Glyceraldehyde 3-phosphate <=> Glycerone phosphate (R01015, EC 5.3.1.1). Catalysed by triosephosphate isomerase (TIM): FRP1_09395.
Step 6: D-Glyceraldehyde 3-phosphate <=> 3-Phospho-D-glyceroyl phosphate. D-Glyceraldehyde 3-phosphate + Orthophosphate + NAD+ <=> 3-Phospho-D-glyceroyl phosphate + NADH + H+ (R01061, EC 1.2.1.12). Catalysed by glyceraldehyde 3-phosphate dehydrogenase (phosphorylating): FRP1_09385.
Step 7: 3-Phospho-D-glyceroyl phosphate <=> 3-Phospho-D-glycerate. ATP + 3-Phospho-D-glycerate <=> ADP + 3-Phospho-D-glyceroyl phosphate (R01512, EC 2.7.2.3). Catalysed by phosphoglycerate kinase: pgk (FRP1_09390).
Step 8: 3-Phospho-D-glycerate <=> 2-Phospho-D-glycerate. 2-Phospho-D-glycerate <=> 3-Phospho-D-glycerate (R01518, EC 5.4.2.11). Catalysed by 2,3-bisphosphoglycerate-dependent phosphoglycerate mutase: FRP1_00975, FRP1_30130; 2,3-bisphosphoglycerate-dependent phosphoglycerate mutase: FRP1_15105.
Step 9: 2-Phospho-D-glycerate <=> Phosphoenolpyruvate. 2-Phospho-D-glycerate <=> Phosphoenolpyruvate + H2O (R00658, EC 4.2.1.11). Catalysed by enolase 1/2/3: eno (FRP1_22585).
Step 10: Phosphoenolpyruvate => Pyruvate. ATP + Pyruvate <=> ADP + Phosphoenolpyruvate (R00200, EC 2.7.1.40). Catalysed by pyruvate kinase: FRP1_15245.

## Gluconeogenesis, oxaloacetate => fructose-6P (module M00003, complete in this genome)
Step 1: Oxaloacetate => Phosphoenolpyruvate. GTP + Oxaloacetate <=> GDP + Phosphoenolpyruvate + CO2 (R00431, EC 4.1.1.32). Catalysed by phosphoenolpyruvate carboxykinase (GTP): FRP1_26705. Alternatively: ITP + Oxaloacetate <=> IDP + Phosphoenolpyruvate + CO2 (R00726, EC 4.1.1.32). Catalysed by phosphoenolpyruvate carboxykinase (GTP): FRP1_26705.
Step 2: Phosphoenolpyruvate <=> 2-Phospho-D-glycerate. Reaction R00658 (eno), as in step 9 of module M00001.
Step 3: 2-Phospho-D-glycerate <=> 3-Phospho-D-glycerate. Reaction R01518 (FRP1_00975, FRP1_30130, FRP1_15105), as in step 8 of module M00001.
Step 4: 3-Phospho-D-glycerate <=> 3-Phospho-D-glyceroyl phosphate. Reaction R01512 (pgk), as in step 7 of module M00001.
Step 5: 3-Phospho-D-glyceroyl phosphate <=> D-Glyceraldehyde 3-phosphate. Reaction R01061 (FRP1_09385), as in step 6 of module M00001.
Step 6: D-Glyceraldehyde 3-phosphate <=> Glycerone phosphate. Reaction R01015 (FRP1_09395), as in step 5 of module M00001.
Step 7: Glycerone phosphate + D-Glyceraldehyde 3-phosphate <=> D-Fructose 1,6-bisphosphate. Reaction R01068 (FRP1_13205, FRP1_27225), as in step 4 of module M00001.
Step 8: D-Fructose 1,6-bisphosphate => D-Fructose 6-phosphate. D-Fructose 1,6-bisphosphate + H2O <=> D-Fructose 6-phosphate + Orthophosphate (R00762, EC 3.1.3.11). Catalysed by fructose-1,6-bisphosphatase II: FRP1_13210, FRP1_13260, FRP1_22345.

## Pyruvate oxidation, pyruvate => acetyl-CoA (module M00307, complete in this genome)
Step 1: Pyruvate + Thiamin diphosphate => 2-(alpha-Hydroxyethyl)thiamine diphosphate. Pyruvate + Thiamin diphosphate <=> 2-(alpha-Hydroxyethyl)thiamine diphosphate + CO2 (R00014, EC 1.2.4.1). Catalysed by pyruvate dehydrogenase E1 component: FRP1_17910, FRP1_15995.
Step 2: 2-(alpha-Hydroxyethyl)thiamine diphosphate + Enzyme N6-(lipoyl)lysine <=> [Dihydrolipoyllysine-residue acetyltransferase] S-acetyldihydrolipoyllysine + Thiamin diphosphate (R03270, EC 1.2.4.1). Catalysed by pyruvate dehydrogenase E1 component: FRP1_17910, FRP1_15995.
Step 3: [Dihydrolipoyllysine-residue acetyltransferase] S-acetyldihydrolipoyllysine <=> Acetyl-CoA + Enzyme N6-(dihydrolipoyl)lysine. Acetyl-CoA + Enzyme N6-(dihydrolipoyl)lysine <=> CoA + [Dihydrolipoyllysine-residue acetyltransferase] S-acetyldihydrolipoyllysine (R02569, EC 2.3.1.12). Catalysed by pyruvate dehydrogenase E2 component (dihydrolipoyllysine-residue acetyltransferase): FRP1_07280.
- Alternative to steps 1-3: Pyruvate => Acetyl-CoA. Pyruvate + CoA + NAD+ <=> Acetyl-CoA + CO2 + NADH + H+ (R00209, EC 1.2.1.104). Catalysed by pyruvate dehydrogenase E1 component: FRP1_17910, FRP1_15995; dihydrolipoyl dehydrogenase: FRP1_07285, FRP1_12215; pyruvate dehydrogenase E2 component (dihydrolipoyllysine-residue acetyltransferase): FRP1_07280. Alternatively: 2 Reduced ferredoxin + Acetyl-CoA + CO2 + 2 H+ <=> 2 Oxidized ferredoxin + Pyruvate + CoA (R01196, EC 1.2.7.11). Catalysed by 2-oxoglutarate/2-oxoacid ferredoxin oxidoreductase subunit alpha: FRP1_01360; 2-oxoglutarate/2-oxoacid ferredoxin oxidoreductase subunit beta: FRP1_01355.
Step 4: Enzyme N6-(dihydrolipoyl)lysine <=> Enzyme N6-(lipoyl)lysine. Enzyme N6-(dihydrolipoyl)lysine + NAD+ <=> Enzyme N6-(lipoyl)lysine + NADH + H+ (R07618, EC 1.8.1.4). Catalysed by dihydrolipoyl dehydrogenase: FRP1_07285, FRP1_12215.

## Further reactions
- alpha-D-Glucose <=> beta-D-Glucose (R01602, EC 5.1.3.3). Catalysed by aldose 1-epimerase: FRP1_10570.
- beta-D-Glucose => beta-D-Glucose 6-phosphate. ATP + beta-D-Glucose <=> ADP + beta-D-Glucose 6-phosphate (R01600, EC 2.7.1.2). Catalysed by glucokinase: FRP1_16875, FRP1_15730.
- beta-D-Glucose => beta-D-Glucose 6-phosphate. Polyphosphate + beta-D-Glucose <=> Polyphosphate + beta-D-Glucose 6-phosphate (R02187, EC 2.7.1.63). Catalysed by polyphosphate glucokinase: FRP1_10645.
- alpha-D-Glucose 6-phosphate <=> beta-D-Glucose 6-phosphate (R02739, EC 5.3.1.9). Catalysed by glucose-6-phosphate isomerase: FRP1_09450, FRP1_07420.
- alpha-D-Glucose 6-phosphate <=> beta-D-Fructose 6-phosphate (R02740, EC 5.3.1.9). Catalysed by glucose-6-phosphate isomerase: FRP1_09450, FRP1_07420.
- Acetate => Acetyl-CoA. ATP + Acetate + CoA <=> AMP + Diphosphate + Acetyl-CoA (R00235, EC 6.2.1.1). Catalysed by acetyl-CoA synthetase: FRP1_07895, FRP1_07030, FRP1_21195, FRP1_24405.
- Acetaldehyde <=> Acetate. Acetaldehyde + NAD+ + H2O <=> Acetate + NADH + H+ (R00710, EC 1.2.1.3). Catalysed by aldehyde dehydrogenase (NAD+): FRP1_04425, FRP1_11310, FRP1_11940, FRP1_21045, FRP1_24970, FRP1_16635, FRP1_16680, FRP1_04875.
- Acetaldehyde <=> Acetate. Acetaldehyde + NADP+ + H2O <=> Acetate + NADPH + H+ (R00711, EC 1.2.1.-). Catalysed by aldehyde dehydrogenase: FRP1_28005.
- Ethanol <=> Acetaldehyde. Ethanol + NADP+ <=> Acetaldehyde + NADPH + H+ (R00746, EC 1.1.1.2). Catalysed by alcohol dehydrogenase (NADP+): FRP1_27500.
- Ethanol <=> Acetaldehyde. Ethanol + NAD+ <=> Acetaldehyde + NADH + H+ (R00754, EC 1.1.1.1). Catalysed by alcohol dehydrogenase, propanol-preferring: FRP1_04575.
- D-Glucose 1-phosphate <=> alpha-D-Glucose 6-phosphate (R00959, EC 5.4.2.2). Catalysed by phosphoglucomutase: FRP1_10650.
- D-Glucose => alpha-D-Glucose 6-phosphate. Protein N(pi)-phospho-L-histidine + D-Glucose <=> Protein histidine + alpha-D-Glucose 6-phosphate (R02738, EC 2.7.1.199). Catalysed by sugar PTS system EIIA component: FRP1_24940.
- Salicin => Salicin 6-phosphate. Protein N(pi)-phospho-L-histidine + Salicin <=> Protein histidine + Salicin 6-phosphate (R04394, EC 2.7.1.-). Catalysed by sugar PTS system EIIA component: FRP1_24940.
- Arbutin => Arbutin 6-phosphate. Protein N(pi)-phospho-L-histidine + Arbutin <=> Protein histidine + Arbutin 6-phosphate (R05132, EC 2.7.1.-). Catalysed by sugar PTS system EIIA component: FRP1_24940.
- Ethanol <=> Acetaldehyde. Ethanol + 2 Ferricytochrome c <=> 2 Ferrocytochrome c + Acetaldehyde + 2 H+ (R05198, EC 1.1.2.8). Catalysed by alcohol dehydrogenase (cytochrome c): FRP1_13300, FRP1_13940.

## Modules complete in this genome
- Glycolysis, core module involving three-carbon compounds (M00002)
- Gluconeogenesis, oxaloacetate => fructose-6P (M00003)
- Glycolysis (Embden-Meyerhof pathway), glucose => pyruvate (M00001)
- Pyruvate oxidation, pyruvate => acetyl-CoA (M00307)
